Path2Models BMID000000140311: Cysteine and methionine metabolism
Organism: Methanothermus fervidus (strain ATCC 43054 / DSM 2088 / JCM 10308 / V24 S)
20 reactions and 23 genes.
The model assigns no subsystems; reactions are grouped by the KEGG pathway of their KEGG reaction, so a group may be only a fragment of its pathway. Arrows are two-way because the pipeline did not curate directions.

reaction | equation | compartment | EC | gene rule | PMID
ATP:L-aspartate 4-phosphotransferase | ATP + L-aspartate(1-) ⇌ 4-phosphonato-L-aspartic acid(2-) + ADP | intracellular | 2.7.2.4 | MFER_RS03450 [Mfer_0677] or MetaCyc_GC24_605_MONOMER or MetaCyc_GC24_932_MONOMER or MetaCyc_GC24_706_MONOMER | -
L-Aspartate-4-semialdehyde:NADP+ oxidoreductase (phosphorylating) | H(+) + 4-phosphonato-L-aspartic acid(2-) + NADPH ⇌ L-aspartate 4-semialdehyde + NADP(+) + phosphate | intracellular | 1.2.1.11 | asd [Mfer_0674] or MetaCyc_GC24_703_MONOMER | -
L-Homoserine:NAD+ oxidoreductase | H(+) + NADH(2-) + L-aspartate 4-semialdehyde ⇌ L-homoserine zwitterion + NAD(+) | intracellular | 1.1.1.3 | MFER_RS02125 [Mfer_0421] | -
L-homoserine:NADP+ oxidoreductase | H(+) + L-aspartate 4-semialdehyde + NADPH ⇌ L-homoserine zwitterion + NADP(+) | intracellular | 1.1.1.3 | MFER_RS02125 [Mfer_0421] or MetaCyc_GC24_437_MONOMER | -
(R)-2-hydroxyacid:NADP+ oxidoreductase | H(+) + 3-sulfonatopyruvate(2-) + NADPH ⇌ NADP(+) + (R)-3-sulfolactate | intracellular | 1.1.1.-, 1.1.1.272, 1.1.1.338 | comC [Mfer_0389] | -
(R)-2-hydroxyacid:NAD+ oxidoreductase | H(+) + NADH(2-) + 3-sulfonatopyruvate(2-) ⇌ (R)-3-sulfolactate + NAD(+) | intracellular | 1.1.1.-, 1.1.1.272, 1.1.1.337 | comC [Mfer_0389] or MetaCyc_GC24_404_MONOMER | -
5-Methylthio-5-deoxy-D-ribose-1-phosphate ketol-isomerase | S-methyl-5-thio-alpha-D-ribose 1-phosphate(2-) ⇌ S-methyl-5-thio-D-ribulose 1-phosphate(2-) | intracellular | 5.3.1.23 | mtnA [Mfer_1184] or MetaCyc_GC24_1230_MONOMER | -
S-methyl-5'-thioadenosine:phosphate S-methyl-5-thio-alpha-D-ribosyl-transferase | adenine + S-methyl-5-thio-alpha-D-ribose 1-phosphate(2-) ⇌ 5'-S-methyl-5'-thioadenosine + phosphate | intracellular | 2.4.2.28 | mtnP [Mfer_0491] or MetaCyc_GC24_511_MONOMER | -
L-cysteate:2-oxoglutarate aminotransferase | 2-oxoglutarate + L-cysteate(1-) ⇌ 3-sulfonatopyruvate(2-) + L-glutamate | intracellular | 2.6.1.1 | MFER_RS00115 [Mfer_0026] or MetaCyc_GC24_26_MONOMER or MetaCyc_GC24_507_MONOMER | -
3-sulfino-L-alanine:2-oxoglutarate aminotransferase | 2-oxoglutarate + 3-sulfino-L-alanine ⇌ 3-sulfinyl-pyruvate + L-glutamate | intracellular | 2.6.1.-, 2.6.1.1 | MFER_RS00115 [Mfer_0026] | -
L-Cysteine:2-oxoglutarate aminotransferase | 2-oxoglutarate + L-cysteine zwitterion ⇌ 3-mercaptopyruvate + L-glutamate | intracellular | 2.6.1.1, 2.6.1.3 | MFER_RS00115 [Mfer_0026] | -
L-cysteine:2-oxoglutarate aminotransferase | 2-oxoglutarate + L-cysteine zwitterion ⇌ 3-mercaptopyruvate + glutamate(1-) | intracellular | 2.6.1.1 | MFER_RS00115 [Mfer_0026] | -
5-Methyltetrahydropteroyltri-L-glutamate:L-homocysteine S-methyltransferase | homocysteine zwitterion + 5-methyltetrahydropteroyltri-L-glutamate(4-) ⇌ tetrahydropteroyltri-L-glutamate(4-) + L-methionine zwitterion | intracellular | 2.1.1.14 | MFER_RS01310 [Mfer_0256] or MetaCyc_GC24_269_MONOMER | -
ATP:L-methionine S-adenosyltransferase | H2O + ATP + L-methionine zwitterion ⇌ diphosphate(3-) + S-adenosyl-L-methionine + phosphate | intracellular | 2.5.1.6 | MFER_RS05720 [Mfer_1116] or MetaCyc_GC24_1162_MONOMER | -
S-Adenosyl-L-methionine:L-homocysteine S-methyltransferase | H(+) + S-adenosyl-L-homocysteine + L-methionine zwitterion ⇌ homocysteine zwitterion + S-adenosyl-L-methionine | intracellular | 2.1.1.-, 2.1.1.10 | MFER_RS01310 [Mfer_0256] | -
S-Adenosyl-L-homocysteine hydrolase | S-adenosyl-L-homocysteine + H2O ⇌ homocysteine zwitterion + adenosine | intracellular | 3.3.1.1 | ahcY [Mfer_0970] or MetaCyc_GC24_1006_MONOMER | -
5-Methyltetrahydrofolate:L-homocysteine S-methyltransferase | L-methionine zwitterion + (6S)-5,6,7,8-tetrahydrofolate ⇌ homocysteine zwitterion + 5-methyltetrahydrofolate(2-) | intracellular | 2.1.1.13, 2.1.1.14 | MFER_RS01310 [Mfer_0256] | -
Trimethylaminoacetate:L-homosysteine S-methyltransferase | homocysteine zwitterion + betaine ⇌ N,N-dimethylglycine zwitterion + L-methionine zwitterion | intracellular | 2.1.1.5 | MFER_RS01310 [Mfer_0256] | -
S-(5-deoxy-D-ribos-5-yl)-L-homocysteine homocysteine-lyase [(4S)-4,5-dihydroxypentan-2,3-dione-forming] | homocysteine zwitterion + (S)-4,5-dihydroxypentane-2,3-dione ⇌ S-(5-deoxy-D-ribos-5-yl)-L-homocysteine zwitterion | intracellular | 4.4.1.21 | - | -
S-Adenosyl-L-homocysteine homocysteinylribohydrolase | adenine + S-(5-deoxy-D-ribos-5-yl)-L-homocysteine zwitterion ⇌ S-adenosyl-L-homocysteine + H2O | intracellular | 3.2.2.9 | - | -